One subsystem of Generated by homology with MetaCyc database (JunGeng/Microbiota-D3), a genome-scale metabolic model of Hoylesella buccalis ATCC 35310: 6 reactions and 6 genes.

1. 2,3-bisphosphoglycerate-independent phosphoglycerate mutase;2,3-bisphosphoglycerate-dependent phosphoglycerate mutase;cofactor-independent phosphoglycerate mutase, EC 5.4.2.12
   2-phospho-D-glycerate <=> 3-phospho-D-glycerate  (system)
   Genes: WP_040562678.1

2. phosphoglycerate kinase;3-phosphoglycerate kinase, EC 2.7.2.3
   ATP + 3-phospho-D-glycerate <=> ADP + 3-phospho-D-glyceroyl-phosphate  (system)
   Genes: WP_004350367.1

3. glyceraldehyde-3-phosphate dehydrogenase;NAD-dependent glyceraldehyde-3-phosphate dehydrogenase;NAD+-dependent glyceraldehyde-3-phosphate dehydrogenase;glyceraldehyde 3-phosphate dehydrogenase, EC 1.2.1.12
   D-glyceraldehyde 3-phosphate + NAD+ + phosphate <=> 3-phospho-D-glyceroyl-phosphate + NADH + H+  (system)
   Genes: gap [WP_004348308.1]

4. transketolase;D-fructose 6-phosphate:D-glyceraldehyde-3-phosphate glycolaldehydetransferase, EC 2.2.1.1
   D-erythrose 4-phosphate + D-xylulose 5-phosphate <=> beta-D-fructofuranose 6-phosphate + D-glyceraldehyde 3-phosphate  (system)
   Genes: WP_040562045.1

5. enolase;phosphoglycerate enolase;phosphopyruvate hydratase, EC 4.2.1.11
   2-phospho-D-glycerate <=> phosphoenolpyruvate + H2O  (system)
   Genes: WP_004348729.1

6. pyruvate kinase, EC 2.7.1.40
   ADP + phosphoenolpyruvate + H+ => ATP + pyruvate  (system)
   Genes: WP_004347687.1

Subsystem: superpathway of glucose and xylose degradation